A KEGG organism pathway
Organism: Klebsiella sp. LTGPAF-6F (Prokaryotes > Bacteria > Enterobacteria > Klebsiella) (part 3 of 11)
Genes are placed on KEGG's reference pathway by orthology. The organism may not use every step.

## Reaction sequence 16
1. GTP <=> 2,5-Diamino-6-(5-phospho-D-ribosylamino)pyrimidin-4(3H)-one. GTP + 4 H2O <=> Formate + 2,5-Diamino-6-(5-phospho-D-ribosylamino)pyrimidin-4(3H)-one + 2 Orthophosphate (R00425, EC 3.5.4.25). Catalysed by GTP cyclohydrolase II: BJF97_12750.
2. 2,5-Diamino-6-(5-phospho-D-ribosylamino)pyrimidin-4(3H)-one <=> 5-Amino-6-(5'-phosphoribosylamino)uracil. 2,5-Diamino-6-(5-phospho-D-ribosylamino)pyrimidin-4(3H)-one + H2O <=> 5-Amino-6-(5'-phosphoribosylamino)uracil + Ammonia (R03459, EC 3.5.4.26). Catalysed by diaminohydroxyphosphoribosylaminopyrimidine deaminase / 5-amino-6-(5-phosphoribosylamino)uracil reductase: BJF97_06880.
3. 5-Amino-6-(5'-phosphoribosylamino)uracil <=> 5-Amino-6-(5'-phospho-D-ribitylamino)uracil. 5-Amino-6-(5'-phospho-D-ribitylamino)uracil + NADP+ <=> 5-Amino-6-(5'-phosphoribosylamino)uracil + NADPH + H+ (R03458, EC 1.1.1.193). Catalysed by diaminohydroxyphosphoribosylaminopyrimidine deaminase / 5-amino-6-(5-phosphoribosylamino)uracil reductase: BJF97_06880.
4. 5-Amino-6-(5'-phospho-D-ribitylamino)uracil <=> 5-Amino-6-(1-D-ribitylamino)uracil. 5-Amino-6-(5'-phospho-D-ribitylamino)uracil + H2O <=> 5-Amino-6-(1-D-ribitylamino)uracil + Orthophosphate (R07280, EC 3.1.3.104). Catalysed by FMN hydrolase / 5-amino-6-(5-phospho-D-ribitylamino)uracil phosphatase: BJF97_09995; FMN hydrolase / 5-amino-6-(5-phospho-D-ribitylamino)uracil phosphatase: BJF97_01000.
5. New starting compound: D-Ribulose 5-phosphate <=> L-3,4-Dihydroxybutan-2-one 4-phosphate. D-Ribulose 5-phosphate <=> L-3,4-Dihydroxybutan-2-one 4-phosphate + Formate (R07281, EC 4.1.99.12). Catalysed by 3,4-dihydroxy 2-butanone 4-phosphate synthase: BJF97_25235.
6. 5-Amino-6-(1-D-ribitylamino)uracil + L-3,4-Dihydroxybutan-2-one 4-phosphate <=> 6,7-Dimethyl-8-(D-ribityl)lumazine. 5-Amino-6-(1-D-ribitylamino)uracil + L-3,4-Dihydroxybutan-2-one 4-phosphate <=> 6,7-Dimethyl-8-(D-ribityl)lumazine + 2 H2O + Orthophosphate (R04457, EC 2.5.1.78). Catalysed by 6,7-dimethyl-8-ribityllumazine synthase: BJF97_06885.
7. 6,7-Dimethyl-8-(D-ribityl)lumazine <=> Riboflavin. 2 6,7-Dimethyl-8-(D-ribityl)lumazine <=> Riboflavin + 5-Amino-6-(1-D-ribitylamino)uracil (R00066, EC 2.5.1.9). Catalysed by riboflavin synthase: BJF97_16305.
8. Riboflavin <=> FMN. ATP + Riboflavin <=> ADP + FMN (R00549, EC 2.7.1.26). Catalysed by riboflavin kinase / FMN adenylyltransferase: BJF97_04810.
9. FMN <=> FAD. ATP + FMN <=> Diphosphate + FAD (R00161, EC 2.7.7.2). Catalysed by riboflavin kinase / FMN adenylyltransferase: BJF97_04810.

## Reaction sequence 17
1. Chorismate <=> Isochorismate (R01717, EC 5.4.4.2). Catalysed by isochorismate synthase: BJF97_08275; menaquinone-specific isochorismate synthase: BJF97_20460.
2. Isochorismate <=> 2-Succinyl-5-enolpyruvyl-6-hydroxy-3-cyclohexene-1-carboxylate. Isochorismate + 2-Oxoglutarate <=> 2-Succinyl-5-enolpyruvyl-6-hydroxy-3-cyclohexene-1-carboxylate + CO2 (R08165, EC 2.2.1.9). Catalysed by 2-succinyl-5-enolpyruvyl-6-hydroxy-3-cyclohexene-1-carboxylate synthase: BJF97_20455.
3. 2-Succinyl-5-enolpyruvyl-6-hydroxy-3-cyclohexene-1-carboxylate <=> (1R,6R)-6-Hydroxy-2-succinylcyclohexa-2,4-diene-1-carboxylate. 2-Succinyl-5-enolpyruvyl-6-hydroxy-3-cyclohexene-1-carboxylate <=> (1R,6R)-6-Hydroxy-2-succinylcyclohexa-2,4-diene-1-carboxylate + Pyruvate (R08166, EC 4.2.99.20). Catalysed by 2-succinyl-6-hydroxy-2,4-cyclohexadiene-1-carboxylate synthase: BJF97_20450.
4. (1R,6R)-6-Hydroxy-2-succinylcyclohexa-2,4-diene-1-carboxylate <=> 2-Succinylbenzoate. 2-Succinylbenzoate + H2O <=> (1R,6R)-6-Hydroxy-2-succinylcyclohexa-2,4-diene-1-carboxylate (R04031, EC 4.2.1.113). Catalysed by o-succinylbenzoate synthase: BJF97_20440.
5. 2-Succinylbenzoate <=> 2-Succinylbenzoyl-CoA. ATP + 2-Succinylbenzoate + CoA <=> AMP + Diphosphate + 2-Succinylbenzoyl-CoA (R04030, EC 6.2.1.26). Catalysed by o-succinylbenzoate---CoA ligase: BJF97_20435.
6. 2-Succinylbenzoyl-CoA <=> 1,4-Dihydroxy-2-naphthoyl-CoA. 2-Succinylbenzoyl-CoA <=> 1,4-Dihydroxy-2-naphthoyl-CoA + H2O (R07263, EC 4.1.3.36). Catalysed by naphthoate synthase: BJF97_20445.
7. 1,4-Dihydroxy-2-naphthoyl-CoA <=> 1,4-Dihydroxy-2-naphthoate. 1,4-Dihydroxy-2-naphthoyl-CoA + H2O <=> 1,4-Dihydroxy-2-naphthoate + CoA (R07262, EC 3.1.2.28). Catalysed by 1,4-dihydroxy-2-naphthoyl-CoA hydrolase: BJF97_16990.
8. 1,4-Dihydroxy-2-naphthoate + all-trans-Polyprenyl diphosphate <=> Demethylmenaquinol. all-trans-Polyprenyl diphosphate + 1,4-Dihydroxy-2-naphthoate <=> Demethylmenaquinol + Diphosphate + CO2 (R10757, EC 2.5.1.74). Catalysed by 1,4-dihydroxy-2-naphthoate polyprenyltransferase: BJF97_00540.
9. Demethylmenaquinol <=> Menaquinol. Demethylmenaquinol + S-Adenosyl-L-methionine <=> Menaquinol + S-Adenosyl-L-homocysteine (R09736, EC 2.1.1.163). Catalysed by demethylmenaquinone methyltransferase / 2-methoxy-6-polyprenyl-1,4-benzoquinol methylase: BJF97_01095.

## Reaction sequence 18
1. Chorismate <=> 4-Hydroxybenzoate. 4-Hydroxybenzoate + Pyruvate <=> Chorismate (R01302, EC 4.1.3.40). Catalysed by chorismate lyase: BJF97_01630.
2. 4-Hydroxybenzoate + all-trans-Polyprenyl diphosphate <=> 4-Hydroxy-3-polyprenylbenzoate. all-trans-Polyprenyl diphosphate + 4-Hydroxybenzoate <=> 4-Hydroxy-3-polyprenylbenzoate + Diphosphate (R05000, EC 2.5.1.39). Catalysed by 4-hydroxybenzoate polyprenyltransferase: BJF97_01635.
3. 4-Hydroxy-3-polyprenylbenzoate <=> 2-Polyprenylphenol. 2-Polyprenylphenol + CO2 <=> 4-Hydroxy-3-polyprenylbenzoate (R04985, EC 4.1.1.98). Catalysed by 4-hydroxy-3-polyprenylbenzoate decarboxylase: BJF97_01135; flavin prenyltransferase: BJF97_20720, BJF97_23245, BJF97_24540.
4. 2-Polyprenylphenol <=> 2-Polyprenyl-6-hydroxyphenol. 2-Polyprenylphenol + NADPH + H+ + Oxygen <=> 2-Polyprenyl-6-hydroxyphenol + NADP+ + H2O (R08768, EC 1.14.13.240). Catalysed by 2-polyprenylphenol 6-hydroxylase: BJF97_24680.
5. 2-Polyprenyl-6-hydroxyphenol <=> 2-Polyprenyl-6-methoxyphenol. 2-Polyprenyl-6-hydroxyphenol + S-Adenosyl-L-methionine <=> 2-Polyprenyl-6-methoxyphenol + S-Adenosyl-L-homocysteine (R08769, EC 2.1.1.222). Catalysed by 2-polyprenyl-6-hydroxyphenyl methylase / 3-demethylubiquinone-9 3-methyltransferase: BJF97_20305.
6. 2-Polyprenyl-6-methoxyphenol <=> 2-Methoxy-6-all-trans-polyprenyl-1,4-benzoquinol. 2-Polyprenyl-6-methoxyphenol + Oxygen <=> 2-Methoxy-6-all-trans-polyprenyl-1,4-benzoquinol + H2O (R12658, EC 1.14.13.-). Catalysed by 2-octaprenyl-6-methoxyphenol hydroxylase: BJF97_24685.
7. 2-Methoxy-6-all-trans-polyprenyl-1,4-benzoquinol <=> 5-Methoxy-2-methyl-3-(all-trans-polyprenyl)benzene-1,4-diol. S-Adenosyl-L-methionine + 2-Methoxy-6-all-trans-polyprenyl-1,4-benzoquinol <=> S-Adenosyl-L-homocysteine + 5-Methoxy-2-methyl-3-(all-trans-polyprenyl)benzene-1,4-diol (R09737, EC 2.1.1.201). Catalysed by demethylmenaquinone methyltransferase / 2-methoxy-6-polyprenyl-1,4-benzoquinol methylase: BJF97_01095.
8. 5-Methoxy-2-methyl-3-(all-trans-polyprenyl)benzene-1,4-diol <=> 3-Demethylubiquinol. 5-Methoxy-2-methyl-3-(all-trans-polyprenyl)benzene-1,4-diol + Reduced acceptor + Oxygen <=> 3-Demethylubiquinol + Acceptor + H2O (R12067, EC 1.14.99.60). Catalysed by 3-demethoxyubiquinol 3-hydroxylase: ubiF (BJF97_08650).
9. 3-Demethylubiquinol <=> Ubiquinol. S-Adenosyl-L-methionine + 3-Demethylubiquinol <=> S-Adenosyl-L-homocysteine + Ubiquinol (R12657, EC 2.1.1.64). Catalysed by 2-polyprenyl-6-hydroxyphenyl methylase / 3-demethylubiquinone-9 3-methyltransferase: BJF97_20305.

## Reaction sequence 19
1. D-Glyceraldehyde 3-phosphate + Pyruvate <=> 1-Deoxy-D-xylulose 5-phosphate. Pyruvate + D-Glyceraldehyde 3-phosphate <=> 1-Deoxy-D-xylulose 5-phosphate + CO2 (R05636, EC 2.2.1.7). Catalysed by 1-deoxy-D-xylulose-5-phosphate synthase: BJF97_06910.
2. 1-Deoxy-D-xylulose 5-phosphate <=> 2-C-Methyl-D-erythritol 4-phosphate. 2-C-Methyl-D-erythritol 4-phosphate + NADP+ <=> 1-Deoxy-D-xylulose 5-phosphate + NADPH + H+ (R05688, EC 1.1.1.267). Catalysed by 1-deoxy-D-xylulose-5-phosphate reductoisomerase: BJF97_05740.
3. 2-C-Methyl-D-erythritol 4-phosphate <=> 4-(Cytidine 5'-diphospho)-2-C-methyl-D-erythritol. 2-C-Methyl-D-erythritol 4-phosphate + CTP <=> 4-(Cytidine 5'-diphospho)-2-C-methyl-D-erythritol + Diphosphate (R05633, EC 2.7.7.60). Catalysed by 2-C-methyl-D-erythritol 4-phosphate cytidylyltransferase: BJF97_23300.
4. 4-(Cytidine 5'-diphospho)-2-C-methyl-D-erythritol <=> 2-Phospho-4-(cytidine 5'-diphospho)-2-C-methyl-D-erythritol. 4-(Cytidine 5'-diphospho)-2-C-methyl-D-erythritol + ATP <=> 2-Phospho-4-(cytidine 5'-diphospho)-2-C-methyl-D-erythritol + ADP (R05634, EC 2.7.1.148). Catalysed by 4-diphosphocytidyl-2-C-methyl-D-erythritol kinase: BJF97_17390.
5. 2-Phospho-4-(cytidine 5'-diphospho)-2-C-methyl-D-erythritol <=> 2-C-Methyl-D-erythritol 2,4-cyclodiphosphate. 2-Phospho-4-(cytidine 5'-diphospho)-2-C-methyl-D-erythritol <=> 2-C-Methyl-D-erythritol 2,4-cyclodiphosphate + CMP (R05637, EC 4.6.1.12). Catalysed by 2-C-methyl-D-erythritol 2,4-cyclodiphosphate synthase: BJF97_23295.
6. 2-C-Methyl-D-erythritol 2,4-cyclodiphosphate <=> 1-Hydroxy-2-methyl-2-butenyl 4-diphosphate. 2-C-Methyl-D-erythritol 2,4-cyclodiphosphate + 2 Reduced ferredoxin <=> 1-Hydroxy-2-methyl-2-butenyl 4-diphosphate + H2O + 2 Oxidized ferredoxin (R08689, EC 1.17.7.1). Catalysed by (E)-4-hydroxy-3-methylbut-2-enyl-diphosphate synthase: BJF97_21470. Alternatively: 1-Hydroxy-2-methyl-2-butenyl 4-diphosphate + H2O + Oxidized flavodoxin <=> 2-C-Methyl-D-erythritol 2,4-cyclodiphosphate + Reduced flavodoxin (R10859, EC 1.17.7.3). Catalysed by (E)-4-hydroxy-3-methylbut-2-enyl-diphosphate synthase: BJF97_21470.
7. 1-Hydroxy-2-methyl-2-butenyl 4-diphosphate <=> Isopentenyl diphosphate. 1-Hydroxy-2-methyl-2-butenyl 4-diphosphate + 2 Reduced ferredoxin + 2 H+ <=> Isopentenyl diphosphate + 2 Oxidized ferredoxin + H2O (R05884, EC 1.17.7.4). Catalysed by 4-hydroxy-3-methylbut-2-en-1-yl diphosphate reductase: BJF97_04830.
8. Isopentenyl diphosphate <=> Dimethylallyl diphosphate (R01123, EC 5.3.3.2). Catalysed by isopentenyl-diphosphate Delta-isomerase: BJF97_24550.

## Reaction sequence 20
1. Phenylacetic acid <=> Phenylacetyl-CoA. ATP + Phenylacetic acid + CoA <=> AMP + Diphosphate + Phenylacetyl-CoA (R02539, EC 6.2.1.30). Catalysed by phenylacetate-CoA ligase: BJF97_13685.
2. Phenylacetyl-CoA <=> 2-(1,2-Epoxy-1,2-dihydrophenyl)acetyl-CoA. Phenylacetyl-CoA + Oxygen + NADPH + H+ <=> 2-(1,2-Epoxy-1,2-dihydrophenyl)acetyl-CoA + H2O + NADP+ (R09838, EC 1.14.13.149). Catalysed by ring-1,2-phenylacetyl-CoA epoxidase subunit PaaA: BJF97_13635; ring-1,2-phenylacetyl-CoA epoxidase subunit PaaB: BJF97_13640; ring-1,2-phenylacetyl-CoA epoxidase subunit PaaC: BJF97_13645; ring-1,2-phenylacetyl-CoA epoxidase subunit PaaD: BJF97_13650; ring-1,2-phenylacetyl-CoA epoxidase subunit PaaE: BJF97_13655.
3. 2-(1,2-Epoxy-1,2-dihydrophenyl)acetyl-CoA <=> 2-Oxepin-2(3H)-ylideneacetyl-CoA (R09837, EC 5.3.3.18). Catalysed by 2-(1,2-epoxy-1,2-dihydrophenyl)acetyl-CoA isomerase: BJF97_13665.
4. 2-Oxepin-2(3H)-ylideneacetyl-CoA <=> 3-Oxo-5,6-dehydrosuberyl-CoA semialdehyde. 2-Oxepin-2(3H)-ylideneacetyl-CoA + H2O <=> 3-Oxo-5,6-dehydrosuberyl-CoA semialdehyde (R09836, EC 3.3.2.12). Catalysed by oxepin-CoA hydrolase / 3-oxo-5,6-dehydrosuberyl-CoA semialdehyde dehydrogenase: BJF97_13630.
5. 3-Oxo-5,6-dehydrosuberyl-CoA semialdehyde <=> 3-Oxo-5,6-dehydrosuberyl-CoA. 3-Oxo-5,6-dehydrosuberyl-CoA semialdehyde + NADP+ + H2O <=> 3-Oxo-5,6-dehydrosuberyl-CoA + NADPH + H+ (R09820, EC 1.2.1.91). Catalysed by oxepin-CoA hydrolase / 3-oxo-5,6-dehydrosuberyl-CoA semialdehyde dehydrogenase: BJF97_13630.
6. 3-Oxo-5,6-dehydrosuberyl-CoA <=> 5-Carboxy-2-pentenoyl-CoA. 3-Oxo-5,6-dehydrosuberyl-CoA + CoA <=> 5-Carboxy-2-pentenoyl-CoA + Acetyl-CoA (R09839, EC 2.3.1.223). Catalysed by 3-oxo-5,6-didehydrosuberyl-CoA/3-oxoadipyl-CoA thiolase: BJF97_13680; 2-(1,2-epoxy-1,2-dihydrophenyl)acetyl-CoA isomerase: BJF97_13665.
7. 5-Carboxy-2-pentenoyl-CoA <=> (3S)-3-Hydroxyadipyl-CoA. 5-Carboxy-2-pentenoyl-CoA + H2O <=> (3S)-3-Hydroxyadipyl-CoA (R06942, EC 4.2.1.17). Catalysed by enoyl-CoA hydratase: BJF97_13660; 3-hydroxyacyl-CoA dehydrogenase / enoyl-CoA hydratase / 3-hydroxybutyryl-CoA epimerase: BJF97_20830; 3-hydroxyacyl-CoA dehydrogenase / enoyl-CoA hydratase / 3-hydroxybutyryl-CoA epimerase / enoyl-CoA isomerase: BJF97_01155.
8. (3S)-3-Hydroxyadipyl-CoA <=> 3-Oxoadipyl-CoA. (3S)-3-Hydroxyadipyl-CoA + NAD+ <=> 3-Oxoadipyl-CoA + NADH + H+ (R06941, EC 1.1.1.157, 1.1.1.35). Catalysed by 3-hydroxybutyryl-CoA dehydrogenase: BJF97_13670; 3-hydroxyacyl-CoA dehydrogenase / enoyl-CoA hydratase / 3-hydroxybutyryl-CoA epimerase: BJF97_20830; 3-hydroxyacyl-CoA dehydrogenase / enoyl-CoA hydratase / 3-hydroxybutyryl-CoA epimerase / enoyl-CoA isomerase: BJF97_01155.
9. 3-Oxoadipyl-CoA <=> Succinyl-CoA. Succinyl-CoA + Acetyl-CoA <=> CoA + 3-Oxoadipyl-CoA (R00829, EC 2.3.1.16, 2.3.1.174). Catalysed by acetyl-CoA acyltransferase: fadA, fadI; 3-oxo-5,6-didehydrosuberyl-CoA/3-oxoadipyl-CoA thiolase: BJF97_13680.

## Reaction sequence 21 (genes listed for only part of it)
1. Sulfur-carrier protein <=> Adenylyl-[sulfur-carrier protein]. Sulfur-carrier protein + ATP <=> Adenylyl-[sulfur-carrier protein] + Diphosphate (R07459, EC 2.7.7.73). Catalysed by sulfur carrier protein ThiS adenylyltransferase: BJF97_01320.
2. Adenylyl-[sulfur-carrier protein] <=> Thiocarboxy-[sulfur-carrier protein]. [Enzyme]-S-sulfanylcysteine + Adenylyl-[sulfur-carrier protein] + Reduced acceptor <=> AMP + Thiocarboxy-[sulfur-carrier protein] + [Enzyme]-cysteine + Acceptor (R07461, EC 2.8.1.4). Catalysed by tRNA uracil 4-sulfurtransferase: BJF97_06925.
3. New starting compound: L-Tyrosine <=> Iminoglycine. L-Tyrosine + S-Adenosyl-L-methionine + Reduced acceptor <=> Iminoglycine + 4-Cresol + 5'-Deoxyadenosine + L-Methionine + Acceptor (R10246, EC 4.1.99.19). Catalysed by 2-iminoacetate synthase: BJF97_01305.
4. 1-Deoxy-D-xylulose 5-phosphate + Iminoglycine + Thiocarboxy-[sulfur-carrier protein] <=> 2-[(2R,5Z)-2-Carboxy-4-methylthiazol-5(2H)-ylidene]ethyl phosphate. 1-Deoxy-D-xylulose 5-phosphate + Iminoglycine + Thiocarboxy-[sulfur-carrier protein] <=> 2-[(2R,5Z)-2-Carboxy-4-methylthiazol-5(2H)-ylidene]ethyl phosphate + Sulfur-carrier protein + 2 H2O (R10247, EC 2.8.1.10). Catalysed by thiazole synthase: BJF97_01310.
5. 2-[(2R,5Z)-2-Carboxy-4-methylthiazol-5(2H)-ylidene]ethyl phosphate <=> 2-(2-Carboxy-4-methylthiazol-5-yl)ethyl phosphate. Reaction R09977. No gene is listed for this step.
6. New starting compound: Aminoimidazole ribotide <=> 4-Amino-2-methyl-5-(phosphooxymethyl)pyrimidine. Aminoimidazole ribotide + S-Adenosyl-L-methionine <=> 4-Amino-2-methyl-5-(phosphooxymethyl)pyrimidine + 5'-Deoxyadenosine + L-Methionine + Formate + CO (R03472, EC 4.1.99.17). Catalysed by phosphomethylpyrimidine synthase: BJF97_01330.
7. 4-Amino-2-methyl-5-(phosphooxymethyl)pyrimidine <=> 4-Amino-5-hydroxymethyl-2-methylpyrimidine diphosphate. ATP + 4-Amino-2-methyl-5-(phosphooxymethyl)pyrimidine <=> ADP + 4-Amino-5-hydroxymethyl-2-methylpyrimidine diphosphate (R04509, EC 2.7.4.7). Catalysed by hydroxymethylpyrimidine/phosphomethylpyrimidine kinase: BJF97_19690.
8. 4-Amino-5-hydroxymethyl-2-methylpyrimidine diphosphate + 2-(2-Carboxy-4-methylthiazol-5-yl)ethyl phosphate <=> Thiamin monophosphate. 4-Amino-5-hydroxymethyl-2-methylpyrimidine diphosphate + 2-(2-Carboxy-4-methylthiazol-5-yl)ethyl phosphate <=> Thiamin monophosphate + Diphosphate + CO2 (R10712, EC 2.5.1.3). Catalysed by thiamine-phosphate pyrophosphorylase: BJF97_01325.
9. Thiamin monophosphate <=> Thiamin diphosphate. ATP + Thiamin monophosphate <=> ADP + Thiamin diphosphate (R00617, EC 2.7.4.16). Catalysed by thiamine-monophosphate kinase: BJF97_06895.

## Reaction sequence 22
1. ADP <=> dADP. dADP + Thioredoxin disulfide + H2O <=> Thioredoxin + ADP (R02017, EC 1.17.4.1). Catalysed by ribonucleoside-diphosphate reductase alpha chain: BJF97_20310, BJF97_22610; ribonucleoside-diphosphate reductase beta chain: BJF97_20315, BJF97_22615.
2. dADP <=> dATP. ATP + dADP <=> ADP + dATP (R01137, EC 2.7.4.6). Catalysed by nucleoside-diphosphate kinase: BJF97_21485.
3. New starting compound: GDP <=> dGDP. dGDP + Thioredoxin disulfide + H2O <=> GDP + Thioredoxin (R02019, EC 1.17.4.1). Catalysed by ribonucleoside-diphosphate reductase alpha chain: BJF97_20310, BJF97_22610; ribonucleoside-diphosphate reductase beta chain: BJF97_20315, BJF97_22615.
4. dGDP <=> dGTP. ATP + dGDP <=> ADP + dGTP (R01857, EC 2.7.4.6). Catalysed by nucleoside-diphosphate kinase: BJF97_21485.
5. New starting compound: CDP <=> dCDP. dCDP + Thioredoxin disulfide + H2O <=> Thioredoxin + CDP (R02024, EC 1.17.4.1). Catalysed by ribonucleoside-diphosphate reductase alpha chain: BJF97_20310, BJF97_22610; ribonucleoside-diphosphate reductase beta chain: BJF97_20315, BJF97_22615.
6. dCDP <=> dCTP. ATP + dCDP <=> ADP + dCTP (R02326, EC 2.7.4.6). Catalysed by nucleoside-diphosphate kinase: BJF97_21485.
7. New starting compound: UDP <=> dUDP. dUDP + Thioredoxin disulfide + H2O <=> Thioredoxin + UDP (R02018, EC 1.17.4.1). Catalysed by ribonucleoside-diphosphate reductase alpha chain: BJF97_20310, BJF97_22610; ribonucleoside-diphosphate reductase beta chain: BJF97_20315, BJF97_22615.
8. dUDP <=> dUTP. ATP + dUDP <=> ADP + dUTP (R02331, EC 2.7.4.6). Catalysed by nucleoside-diphosphate kinase: BJF97_21485.

## Reaction sequence 23
1. Oxaloacetate <=> Phosphoenolpyruvate. ATP + Oxaloacetate <=> ADP + Phosphoenolpyruvate + CO2 (R00341, EC 4.1.1.49). Catalysed by phosphoenolpyruvate carboxykinase (ATP): BJF97_17545, BJF97_26850.
2. Phosphoenolpyruvate <=> 2-Phospho-D-glycerate. Reaction R00658 (BJF97_02465, BJF97_23400, BJF97_31135), as in step 9 of reaction sequence 11.
3. 2-Phospho-D-glycerate <=> 3-Phospho-D-glycerate. Reaction R01518 (gpmA, BJF97_27995, BJF97_04655, BJF97_13550), as in step 8 of reaction sequence 11.
4. 3-Phospho-D-glycerate <=> 3-Phospho-D-glyceroyl phosphate. Reaction R01512 (BJF97_24775), as in step 7 of reaction sequence 11.
5. 3-Phospho-D-glyceroyl phosphate <=> D-Glyceraldehyde 3-phosphate. Reaction R01061 (BJF97_12370, BJF97_13585, BJF97_13755), as in step 6 of reaction sequence 11.
6. D-Glyceraldehyde 3-phosphate <=> Glycerone phosphate. Reaction R01015 (BJF97_28205), as in step 5 of reaction sequence 11.
7. Glycerone phosphate + D-Glyceraldehyde 3-phosphate <=> D-Fructose 1,6-bisphosphate. Reaction R01068 (BJF97_00250, BJF97_24770, BJF97_28280, BJF97_28285, BJF97_19685), as in step 4 of reaction sequence 11.
8. D-Fructose 1,6-bisphosphate <=> D-Fructose 6-phosphate. D-Fructose 1,6-bisphosphate + H2O <=> D-Fructose 6-phosphate + Orthophosphate (R00762, EC 3.1.3.11). Catalysed by fructose-1,6-bisphosphatase II: BJF97_28185; fructose-1,6-bisphosphatase I: BJF97_03525.

## Reaction sequence 24
1. L-Glutamyl-tRNA(Glu) <=> (S)-4-Amino-5-oxopentanoate. Reaction R04109 (BJF97_17380), as in step 2 of reaction sequence 8.
2. (S)-4-Amino-5-oxopentanoate <=> 5-Aminolevulinate. Reaction R02272 (BJF97_05645), as in step 3 of reaction sequence 8.
3. 5-Aminolevulinate <=> Porphobilinogen. Reaction R00036 (BJF97_06620), as in step 4 of reaction sequence 8.
4. Porphobilinogen <=> Hydroxymethylbilane. Reaction R00084 (BJF97_00945), as in step 5 of reaction sequence 8.
5. Hydroxymethylbilane <=> Uroporphyrinogen III. Reaction R03165 (BJF97_00940), as in step 6 of reaction sequence 8.
6. Uroporphyrinogen III <=> Precorrin 2. 2 S-Adenosyl-L-methionine + Uroporphyrinogen III <=> 2 S-Adenosyl-L-homocysteine + Precorrin 2 (R03194, EC 2.1.1.107). Catalysed by uroporphyrin-III C-methyltransferase / precorrin-2 dehydrogenase / sirohydrochlorin ferrochelatase: BJF97_23330, BJF97_26760; uroporphyrin-III C-methyltransferase: BJF97_00935.
7. Precorrin 2 <=> Sirohydrochlorin. Precorrin 2 + NAD+ <=> Sirohydrochlorin + NADH + H+ (R03947, EC 1.3.1.76). Catalysed by uroporphyrin-III C-methyltransferase / precorrin-2 dehydrogenase / sirohydrochlorin ferrochelatase: BJF97_23330, BJF97_26760.
8. Sirohydrochlorin <=> Siroheme. Siroheme + 2 H+ <=> Fe2+ + Sirohydrochlorin (R02864, EC 4.99.1.4). Catalysed by uroporphyrin-III C-methyltransferase / precorrin-2 dehydrogenase / sirohydrochlorin ferrochelatase: BJF97_23330, BJF97_26760.

## Reaction sequence 25
1. Chorismate <=> 4-Hydroxybenzoate. Reaction R01302 (BJF97_01630), as in step 1 of reaction sequence 18.
2. 4-Hydroxybenzoate + all-trans-Polyprenyl diphosphate <=> 4-Hydroxy-3-polyprenylbenzoate. Reaction R05000 (BJF97_01635), as in step 2 of reaction sequence 18.
3. 4-Hydroxy-3-polyprenylbenzoate <=> 2-Polyprenylphenol. Reaction R04985 (BJF97_01135, BJF97_20720, BJF97_23245, BJF97_24540), as in step 3 of reaction sequence 18.
4. 2-Polyprenylphenol <=> 2-Polyprenyl-6-hydroxyphenol. 2-Polyprenylphenol + Prephenate + Acceptor <=> 2-Polyprenyl-6-hydroxyphenol + Phenylpyruvate + CO2 + Reduced acceptor (R13439, EC 1.97.1.15). Catalysed by 2-(all-trans-polyprenyl)phenol 6-hydroxylase (prephenate) UbiU: BJF97_25785; 2-(all-trans-polyprenyl)phenol 6-hydroxylase (prephenate) UbiV: BJF97_25790.
5. 2-Polyprenyl-6-hydroxyphenol <=> 2-Polyprenyl-6-methoxyphenol. Reaction R08769 (BJF97_20305), as in step 5 of reaction sequence 18.
6. 2-Polyprenyl-6-methoxyphenol <=> 2-Methoxy-6-all-trans-polyprenyl-1,4-benzoquinol. 2-Polyprenyl-6-methoxyphenol + Prephenate + Acceptor <=> 2-Methoxy-6-all-trans-polyprenyl-1,4-benzoquinol + Phenylpyruvate + CO2 + Reduced acceptor (R13440, EC 1.97.1.15). Catalysed by 2-(all-trans-polyprenyl)phenol 6-hydroxylase (prephenate) UbiU: BJF97_25785; 2-(all-trans-polyprenyl)phenol 6-hydroxylase (prephenate) UbiV: BJF97_25790.
7. 2-Methoxy-6-all-trans-polyprenyl-1,4-benzoquinol <=> 5-Methoxy-2-methyl-3-(all-trans-polyprenyl)benzene-1,4-diol. Reaction R09737 (BJF97_01095), as in step 7 of reaction sequence 18.
8. 5-Methoxy-2-methyl-3-(all-trans-polyprenyl)benzene-1,4-diol <=> 3-Demethylubiquinol. 5-Methoxy-2-methyl-3-(all-trans-polyprenyl)benzene-1,4-diol + Prephenate + Acceptor <=> 3-Demethylubiquinol + Phenylpyruvate + CO2 + Reduced acceptor (R13441, EC 1.97.1.15). Catalysed by 2-(all-trans-polyprenyl)phenol 6-hydroxylase (prephenate) UbiU: BJF97_25785; 2-(all-trans-polyprenyl)phenol 6-hydroxylase (prephenate) UbiV: BJF97_25790.
9. 3-Demethylubiquinol <=> Ubiquinol. Reaction R12657 (BJF97_20305), as in step 9 of reaction sequence 18.

## Reaction sequence 26
1. GTP <=> Formamidopyrimidine nucleoside triphosphate. GTP + H2O <=> Formamidopyrimidine nucleoside triphosphate (R00428, EC 3.5.4.16). Catalysed by GTP cyclohydrolase IA: BJF97_19935.
2. Formamidopyrimidine nucleoside triphosphate <=> 2,5-Diaminopyrimidine nucleoside triphosphate. Formamidopyrimidine nucleoside triphosphate + H2O <=> 2,5-Diaminopyrimidine nucleoside triphosphate + Formate (R05046, EC 3.5.4.16). Catalysed by GTP cyclohydrolase IA: BJF97_19935.
3. 2,5-Diaminopyrimidine nucleoside triphosphate <=> 2,5-Diamino-6-(5'-triphosphoryl-3',4'-trihydroxy-2'-oxopentyl)-amino-4-oxopyrimidine (R05048, EC 3.5.4.16). Catalysed by GTP cyclohydrolase IA: BJF97_19935.
4. 2,5-Diamino-6-(5'-triphosphoryl-3',4'-trihydroxy-2'-oxopentyl)-amino-4-oxopyrimidine <=> 7,8-Dihydroneopterin 3'-triphosphate. 7,8-Dihydroneopterin 3'-triphosphate + H2O <=> 2,5-Diamino-6-(5'-triphosphoryl-3',4'-trihydroxy-2'-oxopentyl)-amino-4-oxopyrimidine (R04639, EC 3.5.4.16). Catalysed by GTP cyclohydrolase IA: BJF97_19935.
5. 7,8-Dihydroneopterin 3'-triphosphate <=> 6-Carboxy-5,6,7,8-tetrahydropterin. 7,8-Dihydroneopterin 3'-triphosphate + H2O <=> 6-Carboxy-5,6,7,8-tetrahydropterin + Acetaldehyde + Triphosphate (R09959, EC 4.1.2.50). Catalysed by 6-pyruvoyltetrahydropterin/6-carboxytetrahydropterin synthase: BJF97_23385.
6. 6-Carboxy-5,6,7,8-tetrahydropterin <=> 7-Carboxy-7-carbaguanine. 6-Carboxy-5,6,7,8-tetrahydropterin <=> 7-Carboxy-7-carbaguanine + Ammonia (R10002, EC 4.3.99.3). Catalysed by 7-carboxy-7-deazaguanine synthase: BJF97_23390.
7. 7-Carboxy-7-carbaguanine <=> 7-Cyano-7-carbaguanine. 2 ATP + Ammonia + 7-Carboxy-7-carbaguanine <=> 2 AMP + 2 Diphosphate + 7-Cyano-7-carbaguanine (R09978, EC 6.3.4.20). Catalysed by 7-cyano-7-deazaguanine synthase: BJF97_07085.
8. 7-Cyano-7-carbaguanine <=> 7-Aminomethyl-7-carbaguanine. 7-Aminomethyl-7-carbaguanine + 2 NADP+ <=> 7-Cyano-7-carbaguanine + 2 NADPH + 2 H+ (R07605, EC 1.7.1.13). Catalysed by 7-cyano-7-deazaguanine reductase: BJF97_23475.

## Reaction sequence 27
1. Phosphoenolpyruvate + D-Erythrose 4-phosphate <=> 2-Dehydro-3-deoxy-D-arabino-heptonate 7-phosphate. Phosphoenolpyruvate + D-Erythrose 4-phosphate + H2O <=> 2-Dehydro-3-deoxy-D-arabino-heptonate 7-phosphate + Orthophosphate (R01826, EC 2.5.1.54). Catalysed by 3-deoxy-7-phosphoheptulonate synthase: BJF97_09160, BJF97_17020, BJF97_21870.
2. 2-Dehydro-3-deoxy-D-arabino-heptonate 7-phosphate <=> 3-Dehydroquinate. 2-Dehydro-3-deoxy-D-arabino-heptonate 7-phosphate <=> 3-Dehydroquinate + Orthophosphate (R03083, EC 4.2.3.4). Catalysed by 3-dehydroquinate synthase: BJF97_26790.
3. 3-Dehydroquinate <=> 3-Dehydroshikimate. 3-Dehydroquinate <=> 3-Dehydroshikimate + H2O (R03084, EC 4.2.1.10). Catalysed by 3-dehydroquinate dehydratase I: BJF97_05095.
4. 3-Dehydroshikimate <=> Shikimate. Shikimate + NADP+ <=> 3-Dehydroshikimate + NADPH + H+ (R02413, EC 1.1.1.25). Catalysed by shikimate dehydrogenase: BJF97_01480, BJF97_02845, BJF97_26380.
5. Shikimate <=> Shikimate 3-phosphate. ATP + Shikimate <=> ADP + Shikimate 3-phosphate (R02412, EC 2.7.1.71). Catalysed by shikimate kinase: BJF97_06715, BJF97_26795, BJF97_28345.
6. Shikimate 3-phosphate <=> 5-O-(1-Carboxyvinyl)-3-phosphoshikimate. Phosphoenolpyruvate + Shikimate 3-phosphate <=> Orthophosphate + 5-O-(1-Carboxyvinyl)-3-phosphoshikimate (R03460, EC 2.5.1.19). Catalysed by 3-phosphoshikimate 1-carboxyvinyltransferase: BJF97_10330.
7. 5-O-(1-Carboxyvinyl)-3-phosphoshikimate <=> Chorismate. 5-O-(1-Carboxyvinyl)-3-phosphoshikimate <=> Chorismate + Orthophosphate (R01714, EC 4.2.3.5). Catalysed by chorismate synthase: BJF97_20810.

## Reaction sequence 28
1. L-Glutamine <=> Carbamoyl phosphate. 2 ATP + L-Glutamine + HCO3- + H2O <=> 2 ADP + Orthophosphate + L-Glutamate + Carbamoyl phosphate (R00575, EC 6.3.5.5). Catalysed by carbamoyl-phosphate synthase large subunit: BJF97_04940; carbamoyl-phosphate synthase small subunit: BJF97_04935.
2. Carbamoyl phosphate <=> N-Carbamoyl-L-aspartate. Carbamoyl phosphate + L-Aspartate <=> Orthophosphate + N-Carbamoyl-L-aspartate (R01397, EC 2.1.3.2). Catalysed by aspartate carbamoyltransferase catalytic subunit: BJF97_03685; aspartate carbamoyltransferase regulatory subunit: BJF97_03680.
3. N-Carbamoyl-L-aspartate <=> (S)-Dihydroorotate. (S)-Dihydroorotate + H2O <=> N-Carbamoyl-L-aspartate (R01993, EC 3.5.2.3). Catalysed by dihydroorotase: BJF97_03595, BJF97_11485, BJF97_27345, BJF97_31380.
4. (S)-Dihydroorotate <=> Orotate. (S)-Dihydroorotate + Quinone <=> Orotate + Hydroquinone (R01868, EC 1.3.5.2). Catalysed by dihydroorotate dehydrogenase: BJF97_10475. Alternatively: (S)-Dihydroorotate + NAD+ <=> Orotate + H+ + NADH (R01869, EC 1.3.1.14). Catalysed by dihydroorotate dehydrogenase electron transfer subunit: BJF97_31365; dihydroorotate dehydrogenase (NAD+) catalytic subunit: BJF97_31370.
5. Orotate + 5-Phospho-alpha-D-ribose 1-diphosphate <=> Orotidine 5'-phosphate. Orotidine 5'-phosphate + Diphosphate <=> Orotate + 5-Phospho-alpha-D-ribose 1-diphosphate (R01870, EC 2.4.2.10). Catalysed by orotate phosphoribosyltransferase: BJF97_28130.
6. Orotidine 5'-phosphate <=> UMP. Orotidine 5'-phosphate <=> UMP + CO2 (R00965, EC 4.1.1.23). Catalysed by orotidine-5'-phosphate decarboxylase: BJF97_12770.

## Reaction sequence 29
1. D-Erythrose 4-phosphate <=> 4-Phospho-D-erythronate. D-Erythrose 4-phosphate + NAD+ + H2O <=> 4-Phospho-D-erythronate + NADH + H+ (R01825, EC 1.2.1.72). Catalysed by D-erythrose 4-phosphate dehydrogenase: BJF97_24780.
2. 4-Phospho-D-erythronate <=> 2-Oxo-3-hydroxy-4-phosphobutanoate. 4-Phospho-D-erythronate + NAD+ <=> 2-Oxo-3-hydroxy-4-phosphobutanoate + NADH + H+ (R04210, EC 1.1.1.290). Catalysed by erythronate-4-phosphate dehydrogenase: BJF97_20765.
3. 2-Oxo-3-hydroxy-4-phosphobutanoate <=> O-Phospho-4-hydroxy-L-threonine. O-Phospho-4-hydroxy-L-threonine + 2-Oxoglutarate <=> 2-Oxo-3-hydroxy-4-phosphobutanoate + L-Glutamate (R05085, EC 2.6.1.52). Catalysed by phosphoserine aminotransferase: BJF97_10325.
4. O-Phospho-4-hydroxy-L-threonine <=> 2-Amino-3-oxo-4-phosphonooxybutyrate. O-Phospho-4-hydroxy-L-threonine + NAD+ <=> 2-Amino-3-oxo-4-phosphonooxybutyrate + NADH + H+ (R05681, EC 1.1.1.262). Catalysed by 4-hydroxythreonine-4-phosphate dehydrogenase: BJF97_04980.

The pathway described above: Metabolic pathways - Klebsiella sp. LTGPAF-6F
KEGG pathway kll01100
